YH_bin_26_pep (JianfengLiu1/Biohydrogen_GEMs_iMeta): Glycolysis / Gluconeogenesis
Organism: an organism or community that the file does not name
16 reactions and 17 genes.
The model file names no subsystems; reactions are grouped by the subsystem or pathway that their identifiers have in BiGG, VMH, KEGG or MetaCyc, so a group may be only a fragment of its pathway.

1. Fructose-bisphosphate aldolase (FBA), EC 4.1.2.13
   D-Fructose 1,6-bisphosphate ⇌ Dihydroxyacetone phosphate + Glyceraldehyde 3-phosphate  (cytosol)
   Rhea 14729, 14730; KEGG R01068; MetaNetX MNXR99459

2. Triose-phosphate isomerase (TPI), EC 5.3.1.1
   Dihydroxyacetone phosphate ⇌ Glyceraldehyde 3-phosphate  (cytosol)
   Genes: YH_bin_26_GM001616 or YH_bin_26_GM001785
   Rhea 18585, 18586; KEGG R01015; MetaNetX MNXR104918

3. Glyceraldehyde-3-phosphate dehydrogenase (GAPD), EC 1.2.1.12, 1.2.1.59
   Glyceraldehyde 3-phosphate + Nicotinamide adenine dinucleotide + Phosphate ⇌ 3-Phospho-D-glyceroyl phosphate + H+ + Nicotinamide adenine dinucleotide - reduced  (cytosol)
   Genes: YH_bin_26_GM001784 or YH_bin_26_GM002202
   Rhea 10300, 10301; KEGG R01061; MetaNetX MNXR100040

4. Glyceraldehyde-3-phosphate dehydrogenase (NAD(P)+) (phosphorylating) (GAPDi_nadp), EC 1.2.1.13, 1.2.1.59
   3-Phospho-D-glyceroyl phosphate + H+ + Nicotinamide adenine dinucleotide phosphate - reduced → Glyceraldehyde 3-phosphate + Nicotinamide adenine dinucleotide phosphate + Phosphate  (cytosol)
   Genes: YH_bin_26_GM001784
   Rhea 10296, 10297; KEGG R01063; MetaNetX MNXR100041

5. GD3P2
   Glyceraldehyde 3-phosphate + H2O + Nicotinamide adenine dinucleotide phosphate → 3-Phospho-D-glycerate + 2 H+ + Nicotinamide adenine dinucleotide phosphate - reduced  (cytosol)
   Genes: YH_bin_26_GM002153

6. Phosphoglycerate kinase (PGK), EC 2.7.2.3
   3-Phospho-D-glycerate + ATP ⇌ 3-Phospho-D-glyceroyl phosphate + ADP  (cytosol)
   Genes: YH_bin_26_GM001616
   Rhea 14801, 14802; KEGG R01512; MetaNetX MNXR102538

7. Phosphoglycerate mutase (PGM), EC 5.4.2.1, 5.4.2.11, 5.4.2.12
   D-Glycerate 2-phosphate ⇌ 3-Phospho-D-glycerate  (cytosol)
   Genes: YH_bin_26_GM000531 or YH_bin_26_GM001810
   Rhea 15901, 15902; KEGG R01518; MetaNetX MNXR102547

8. Fructose-bisphosphatase (FBP), EC 3.1.3.11
   D-Fructose 1,6-bisphosphate + H2O → D-Fructose 6-phosphate + Phosphate  (cytosol)
   Genes: YH_bin_26_GM001240 or YH_bin_26_GM002411
   Rhea 11064, 11065; MetaNetX MNXR99465

9. Glucose-6-phosphate isomerase (PGI), EC 5.3.1.9
   D-Glucose 6-phosphate ⇌ D-Fructose 6-phosphate  (cytosol)
   Genes: YH_bin_26_GM002120
   MetaNetX MNXR102535

10. Glucose-6-phosphateisomerase,glycosome (PGI1c)
   Alpha-D-glucose 6 phosphate ⇌ D-Fructose 6-phosphate  (cytosol)

11. Glycine-cleavage complex (GCCc), EC 1.8.1.4
   Dihydrolipolprotein H2S2X + Nicotinamide adenine dinucleotide → H+ + Lipoylprotein S2X + Nicotinamide adenine dinucleotide - reduced  (cytosol)
   Genes: YH_bin_26_GM000930 and YH_bin_26_GM000931
   KEGG R03815; MetaNetX MNXR100069

12. Glucose-1-phosphate adenylyltransferase (GLGC), EC 2.7.7.27
   ATP + D-Glucose 1-phosphate + H+ → ADPglucose + Diphosphate  (cytosol)
   Genes: YH_bin_26_GM000936
   Rhea 12120, 12121; KEGG R00948; MetaNetX MNXR100243

13. Phosphofructokinase (ppi-dependent (PFK_ppi), EC 2.7.1.90
   D-Fructose 1,6-bisphosphate + H+ + Phosphate → D-Fructose 6-phosphate + Diphosphate  (cytosol)
   Genes: YH_bin_26_GM000618
   Rhea 13613, 13614; MetaNetX MNXR102512

14. Phosphoglucomutase (PGCM), EC 5.4.2.2, 5.4.2.5
   D-Glucose 1-phosphate ⇌ Alpha-D-glucose 6 phosphate  (cytosol)
   Genes: YH_bin_26_GM001515
   Rhea 23536, 23537; KEGG R00959; MetaNetX MNXR102528

15. Pyruvate kinase (PYK), EC 2.7.1.40
   ADP + H+ + Phosphoenolpyruvate → ATP + Pyruvate  (cytosol)
   Genes: YH_bin_26_GM001927
   Rhea 18157, 18158; KEGG R00200; MetaNetX MNXR103371

16. Pyruvate-ferredoxin oxidoreductase (POR_syn), EC 1.2.7.1, 1.2.7.11
   Coenzyme A + 2 Oxidized ferredoxin + Pyruvate → Acetyl-CoA + CO2 + 2 Reduced ferredoxin + H+  (cytosol)
   Genes: YH_bin_26_GM000491
   KEGG R01196; MetaNetX MNXR103066